A KEGG organism pathway
Organism: Metabacillus elymi (Prokaryotes > Bacteria > Bacilli > Metabacillus)
Projected from a reference pathway through KEGG orthologs, so not all of it need apply to this organism.

Reaction sequence 1:
Step 1: alpha-D-Glucose => alpha-D-Glucose 6-phosphate. ATP + alpha-D-Glucose <=> ADP + alpha-D-Glucose 6-phosphate (R01786, EC 2.7.1.2). Catalysed by glucokinase: HUW50_00875, HUW50_07645.
Step 2: alpha-D-Glucose 6-phosphate <=> D-Fructose 6-phosphate (R13199, EC 5.3.1.9). Catalysed by glucose-6-phosphate isomerase: HUW50_04340.
Step 3: D-Fructose 6-phosphate => D-Fructose 1,6-bisphosphate. ATP + D-Fructose 6-phosphate <=> ADP + D-Fructose 1,6-bisphosphate (R00756, EC 2.7.1.11). Catalysed by 6-phosphofructokinase 1: pfkA (HUW50_02205), HUW50_05165, pfkA (HUW50_18285).
Step 4: D-Fructose 1,6-bisphosphate <=> Glycerone phosphate + D-Glyceraldehyde 3-phosphate (R01068, EC 4.1.2.13). Catalysed by fructose-bisphosphate aldolase, class II: HUW50_05645, HUW50_08060; fructose-bisphosphate aldolase, class I: HUW50_13310; fructose-bisphosphate aldolase / 2-amino-3,7-dideoxy-D-threo-hept-6-ulosonate synthase: HUW50_25365.
Step 5: Glycerone phosphate <=> D-Glyceraldehyde 3-phosphate. D-Glyceraldehyde 3-phosphate <=> Glycerone phosphate (R01015, EC 5.3.1.1). Catalysed by triosephosphate isomerase (TIM): HUW50_05905.
Step 6: D-Glyceraldehyde 3-phosphate <=> 3-Phospho-D-glyceroyl phosphate. D-Glyceraldehyde 3-phosphate + Orthophosphate + NAD+ <=> 3-Phospho-D-glyceroyl phosphate + NADH + H+ (R01061, EC 1.2.1.12, 1.2.1.59). Catalysed by glyceraldehyde 3-phosphate dehydrogenase (phosphorylating): gap (HUW50_05915); glyceraldehyde-3-phosphate dehydrogenase (NAD(P)+) (phosphorylating): HUW50_02120. Alternatively: D-Glyceraldehyde 3-phosphate + Orthophosphate + NADP+ <=> 3-Phospho-D-glyceroyl phosphate + NADPH + H+ (R01063, EC 1.2.1.59). Catalysed by glyceraldehyde-3-phosphate dehydrogenase (NAD(P)+) (phosphorylating): HUW50_02120.
Step 7: 3-Phospho-D-glyceroyl phosphate <=> 3-Phospho-D-glycerate. ATP + 3-Phospho-D-glycerate <=> ADP + 3-Phospho-D-glyceroyl phosphate (R01512, EC 2.7.2.3). Catalysed by phosphoglycerate kinase: HUW50_05910.
Step 8: 3-Phospho-D-glycerate <=> 2-Phospho-D-glycerate. 2-Phospho-D-glycerate <=> 3-Phospho-D-glycerate (R01518, EC 5.4.2.11, 5.4.2.12). Catalysed by 2,3-bisphosphoglycerate-dependent phosphoglycerate mutase: HUW50_23015; 2,3-bisphosphoglycerate-independent phosphoglycerate mutase: HUW50_05900.
Step 9: 2-Phospho-D-glycerate <=> Phosphoenolpyruvate. 2-Phospho-D-glycerate <=> Phosphoenolpyruvate + H2O (R00658, EC 4.2.1.11). Catalysed by enolase 1/2/3: eno (HUW50_05895).
Step 10: Phosphoenolpyruvate => Pyruvate. ATP + Pyruvate <=> ADP + Phosphoenolpyruvate (R00200, EC 2.7.1.40). Catalysed by pyruvate kinase: pyk (HUW50_02200).

Reaction sequence 2:
Step 1: Acetyl-CoA + Oxaloacetate <=> Citrate. Citrate + CoA <=> Acetyl-CoA + H2O + Oxaloacetate (R00351, EC 2.3.3.1, 2.3.3.5). Catalysed by citrate synthase: citZ (HUW50_02180).
Step 2: Citrate => Isocitrate. Citrate <=> cis-Aconitate + H2O (R01325, EC 4.2.1.3). Catalysed by aconitate hydratase: acnA (HUW50_21030). Then: Isocitrate <=> cis-Aconitate + H2O (R01900, EC 4.2.1.3). Catalysed by aconitate hydratase: acnA. Alternatively: Citrate <=> Isocitrate (R01324, EC 4.2.1.3). Catalysed by aconitate hydratase: acnA.
Step 3: Isocitrate => 2-Oxoglutarate. Isocitrate + NADP+ <=> Oxalosuccinate + NADPH + H+ (R01899, EC 1.1.1.42). Catalysed by isocitrate dehydrogenase: icd (HUW50_02175). Then: Oxalosuccinate <=> 2-Oxoglutarate + CO2 (R00268, EC 1.1.1.42). Catalysed by isocitrate dehydrogenase: icd. Alternatively: Isocitrate + NADP+ <=> 2-Oxoglutarate + CO2 + NADPH + H+ (R00267, EC 1.1.1.42). Catalysed by isocitrate dehydrogenase: icd.
Step 4: 2-Oxoglutarate + Enzyme N6-(lipoyl)lysine => [Dihydrolipoyllysine-residue succinyltransferase] S-succinyldihydrolipoyllysine. 2-Oxoglutarate + Thiamin diphosphate <=> 3-Carboxy-1-hydroxypropyl-ThPP + CO2 (R00621, EC 1.2.4.2). Catalysed by 2-oxoglutarate dehydrogenase E1 component: sucA (HUW50_25480). Then: 3-Carboxy-1-hydroxypropyl-ThPP + Enzyme N6-(lipoyl)lysine <=> [Dihydrolipoyllysine-residue succinyltransferase] S-succinyldihydrolipoyllysine + Thiamin diphosphate (R03316, EC 1.2.4.2). Catalysed by 2-oxoglutarate dehydrogenase E1 component: sucA. Alternatively: 2-Oxoglutarate + Enzyme N6-(lipoyl)lysine <=> [Dihydrolipoyllysine-residue succinyltransferase] S-succinyldihydrolipoyllysine + CO2 (R01700, EC 1.2.4.2). Catalysed by 2-oxoglutarate dehydrogenase E1 component: sucA.
Step 5: [Dihydrolipoyllysine-residue succinyltransferase] S-succinyldihydrolipoyllysine => Succinyl-CoA + Enzyme N6-(dihydrolipoyl)lysine. Succinyl-CoA + Enzyme N6-(dihydrolipoyl)lysine <=> CoA + [Dihydrolipoyllysine-residue succinyltransferase] S-succinyldihydrolipoyllysine (R02570, EC 2.3.1.61). Catalysed by 2-oxoglutarate dehydrogenase E2 component (dihydrolipoamide succinyltransferase): odhB (HUW50_25475).
Step 6: Enzyme N6-(dihydrolipoyl)lysine => Enzyme N6-(lipoyl)lysine. Enzyme N6-(dihydrolipoyl)lysine + NAD+ <=> Enzyme N6-(lipoyl)lysine + NADH + H+ (R07618, EC 1.8.1.4). Catalysed by dihydrolipoyl dehydrogenase: lpdA (HUW50_00170), lpdA (HUW50_18940).
Alternative to steps 4-5: 2-Oxoglutarate <=> Succinyl-CoA. 2 Reduced ferredoxin + Succinyl-CoA + CO2 + 2 H+ <=> 2 Oxidized ferredoxin + 2-Oxoglutarate + CoA (R01197, EC 1.2.7.11, 1.2.7.3). Catalysed by 2-oxoglutarate/2-oxoacid ferredoxin oxidoreductase subunit alpha: HUW50_20185; 2-oxoglutarate/2-oxoacid ferredoxin oxidoreductase subunit beta: HUW50_20190.
Step 7: Succinyl-CoA <=> Succinate. ATP + Succinate + CoA <=> ADP + Orthophosphate + Succinyl-CoA (R00405, EC 6.2.1.5). Catalysed by succinyl-CoA synthetase alpha subunit: sucD (HUW50_19725); succinyl-CoA synthetase beta subunit: sucC (HUW50_19720).
Step 8: Succinate <=> Fumarate. Quinone + Succinate <=> Hydroquinone + Fumarate (R02164, EC 1.3.5.1). Catalysed by succinate dehydrogenase flavoprotein subunit: sdhA (HUW50_01935); succinate dehydrogenase iron-sulfur subunit: sdhB (HUW50_01930); succinate dehydrogenase cytochrome b subunit: HUW50_01940.
Step 9: Fumarate <=> (S)-Malate. (S)-Malate <=> Fumarate + H2O (R01082, EC 4.2.1.2). Catalysed by fumarate hydratase, class I: HUW50_11800; fumarate hydratase, class II: fumC (HUW50_05055).
Step 10: (S)-Malate => Oxaloacetate. (S)-Malate + NAD+ <=> Oxaloacetate + NADH + H+ (R00342, EC 1.1.1.37). Catalysed by malate dehydrogenase: mdh (HUW50_02170). Alternatively: (S)-Malate + Quinone <=> Oxaloacetate + Hydroquinone (R00361, EC 1.1.5.4). Catalysed by malate dehydrogenase (quinone): HUW50_21415.

Reaction sequence 3:
Step 1: beta-D-Glucose 6-phosphate => D-Glucono-1,5-lactone 6-phosphate. beta-D-Glucose 6-phosphate + NADP+ <=> D-Glucono-1,5-lactone 6-phosphate + NADPH + H+ (R02736, EC 1.1.1.363, 1.1.1.49). Catalysed by glucose-6-phosphate 1-dehydrogenase: HUW50_00050, HUW50_24320. Alternatively: beta-D-Glucose 6-phosphate + NAD+ <=> D-Glucono-1,5-lactone 6-phosphate + NADH + H+ (R10907, EC 1.1.1.363). Catalysed by glucose-6-phosphate 1-dehydrogenase: HUW50_00050, HUW50_24320.
Step 2: D-Glucono-1,5-lactone 6-phosphate => 6-Phospho-D-gluconate. D-Glucono-1,5-lactone 6-phosphate + H2O <=> 6-Phospho-D-gluconate (R02035, EC 3.1.1.31). Catalysed by 6-phosphogluconolactonase: HUW50_17440.
Step 3: 6-Phospho-D-gluconate => D-Ribulose 5-phosphate. 6-Phospho-D-gluconate + NADP+ <=> D-Ribulose 5-phosphate + CO2 + NADPH + H+ (R01528, EC 1.1.1.44). Catalysed by 6-phosphogluconate dehydrogenase: gndA (HUW50_00055), gnd (HUW50_08925), gnd (HUW50_24315). Alternatively: 6-Phospho-D-gluconate + NAD+ <=> D-Ribulose 5-phosphate + CO2 + NADH + H+ (R10221, EC 1.1.1.343). Catalysed by 6-phosphogluconate dehydrogenase: gndA, gnd.

Reaction sequence 4:
Step 1: D-Ribulose 5-phosphate + Formaldehyde <=> D-arabino-Hex-3-ulose 6-phosphate (R05338, EC 4.1.2.43). Catalysed by 3-hexulose-6-phosphate synthase: hxlA (HUW50_04030), HUW50_16935.
Step 2: D-arabino-Hex-3-ulose 6-phosphate <=> D-Fructose 6-phosphate (R05339, EC 5.3.1.27). Catalysed by 6-phospho-3-hexuloisomerase: hxlB (HUW50_04035), HUW50_04045, hxlB (HUW50_16940).
Step 3: D-Fructose 6-phosphate => D-Fructose 1,6-bisphosphate. Reaction R00756 (pfkA, HUW50_05165), as in step 3 of reaction sequence 1.
Step 4: D-Fructose 1,6-bisphosphate <=> D-Glyceraldehyde 3-phosphate. Reaction R01068 (HUW50_05645, HUW50_08060, HUW50_13310, HUW50_25365), as in step 4 of reaction sequence 1.

Reaction sequence 5:
Step 1: Acetyl-CoA + Oxaloacetate <=> Citrate. Reaction R00351 (citZ), as in step 1 of reaction sequence 2.
Step 2: Citrate => cis-Aconitate. Reaction R01325 (acnA), as in step 2 of reaction sequence 2.
Step 3: cis-Aconitate => Isocitrate. Reaction R01900 (acnA), as in step 2 of reaction sequence 2.
Step 4: Isocitrate => Glyoxylate. Isocitrate <=> Succinate + Glyoxylate (R00479, EC 4.1.3.1). Catalysed by isocitrate/methylisocitrate lyase: aceA (HUW50_13185).
Step 5: Acetyl-CoA + Glyoxylate <=> (S)-Malate. (S)-Malate + CoA <=> Acetyl-CoA + H2O + Glyoxylate (R00472, EC 2.3.3.9). Catalysed by malate synthase: aceB (HUW50_13180).
Step 6: (S)-Malate <=> Oxaloacetate. Reaction R00342 (mdh), as in step 10 of reaction sequence 2.

Reaction sequence 6:
Step 1: Glycine + Lipoylprotein <=> [Protein]-S8-aminomethyldihydrolipoyllysine + CO2 (R03425, EC 1.4.4.2). Catalysed by glycine cleavage system P protein (glycine dehydrogenase) subunit 1: gcvPA (HUW50_00530); glycine cleavage system P protein (glycine dehydrogenase) subunit 2: gcvPB (HUW50_00525).
Step 2: [Protein]-S8-aminomethyldihydrolipoyllysine + Tetrahydrofolate <=> Dihydrolipoylprotein + 5,10-Methylenetetrahydrofolate + Ammonia (R04125, EC 2.1.2.10). Catalysed by glycine cleavage system T protein (aminomethyltransferase): gcvT (HUW50_00535).
Step 3: Dihydrolipoylprotein => Lipoylprotein. Dihydrolipoylprotein + NAD+ <=> Lipoylprotein + NADH + H+ (R03815, EC 1.8.1.4). Catalysed by dihydrolipoyl dehydrogenase: lpdA.
Step 4: From the substrate of step 2: Glycine + Tetrahydrofolate => Ammonia + 5,10-Methylenetetrahydrofolate. Glycine + Tetrahydrofolate + NAD+ <=> 5,10-Methylenetetrahydrofolate + Ammonia + CO2 + NADH + H+ (R01221, EC 1.4.1.27). Catalysed by glycine cleavage system P protein (glycine dehydrogenase) subunit 1: gcvPA; glycine cleavage system P protein (glycine dehydrogenase) subunit 2: gcvPB; dihydrolipoyl dehydrogenase: lpdA; glycine cleavage system T protein (aminomethyltransferase): gcvT; glycine cleavage system H protein: gcvH (HUW50_04880).

Reaction sequence 7:
Step 1: 3-Phospho-D-glycerate => 3-Phosphonooxypyruvate. 3-Phospho-D-glycerate + NAD+ <=> 3-Phosphonooxypyruvate + NADH + H+ (R01513, EC 1.1.1.95). Catalysed by D-3-phosphoglycerate dehydrogenase / 2-oxoglutarate reductase: HUW50_21385, HUW50_23820, HUW50_23925, HUW50_26500.
Step 2: 3-Phosphonooxypyruvate => O-Phospho-L-serine. O-Phospho-L-serine + 2-Oxoglutarate <=> 3-Phosphonooxypyruvate + L-Glutamate (R04173, EC 2.6.1.52). Catalysed by phosphoserine aminotransferase: serC (HUW50_12895).
Step 3: O-Phospho-L-serine => L-Serine. O-Phospho-L-serine + H2O <=> L-Serine + Orthophosphate (R00582, EC 3.1.3.3). Catalysed by phosphoserine phosphatase: HUW50_24925.

Reaction sequence 8:
Step 1: L-Serine => O-Acetyl-L-serine. L-Serine + Acetyl-CoA <=> O-Acetyl-L-serine + CoA (R00586, EC 2.3.1.30). Catalysed by serine O-acetyltransferase: HUW50_07380, HUW50_07550, cysE (HUW50_09800).
Step 2: O-Acetyl-L-serine + Hydrogen sulfide => L-Cysteine. O-Acetyl-L-serine + Hydrogen sulfide <=> L-Cysteine + Acetate (R00897, EC 2.5.1.47). Catalysed by cysteine synthase: cysK (HUW50_02590), cysK (HUW50_09620).

Reaction sequence 9:
Step 1: Acetyl-CoA <=> Acetyl phosphate. Acetyl-CoA + Orthophosphate <=> CoA + Acetyl phosphate (R00230, EC 2.3.1.8). Catalysed by phosphate acetyltransferase: pta (HUW50_08345).
Step 2: Acetyl phosphate <=> Acetate. ATP + Acetate <=> ADP + Acetyl phosphate (R00315, EC 2.7.2.1). Catalysed by acetate kinase: HUW50_02320.

Reaction sequence 10 (genes listed for only part of it):
Step 1: beta-D-Glucose 6-phosphate => D-Glucono-1,5-lactone 6-phosphate. Reaction R02736 (HUW50_00050, HUW50_24320), as in step 1 of reaction sequence 3. Alternatively: Reaction R10907 (HUW50_00050, HUW50_24320), as in step 1 of reaction sequence 3.
Step 2: D-Glucono-1,5-lactone 6-phosphate => 6-Phospho-D-gluconate. Reaction R02035 (HUW50_17440), as in step 2 of reaction sequence 3.
Step 3: 6-Phospho-D-gluconate => D-Ribulose 5-phosphate. Reaction R01528 (gndA, gnd), as in step 3 of reaction sequence 3. Alternatively: Reaction R10221 (gndA, gnd), as in step 3 of reaction sequence 3.
Step 4: D-Ribulose 5-phosphate <=> D-Xylulose 5-phosphate (R01529, EC 5.1.3.1). Catalysed by ribulose-phosphate 3-epimerase: HUW50_19580.
Step 5: From the product of step 3: D-Ribulose 5-phosphate <=> D-Ribose 5-phosphate. D-Ribose 5-phosphate <=> D-Ribulose 5-phosphate (R01056, EC 5.3.1.6). Catalysed by ribose 5-phosphate isomerase A: rpiA (HUW50_23815); ribose 5-phosphate isomerase B: rpiB (HUW50_05770), rpiB (HUW50_07965), rpiB (HUW50_22650).
Step 6: D-Ribose 5-phosphate + D-Xylulose 5-phosphate <=> Sedoheptulose 7-phosphate + D-Glyceraldehyde 3-phosphate. Sedoheptulose 7-phosphate + D-Glyceraldehyde 3-phosphate <=> D-Ribose 5-phosphate + D-Xylulose 5-phosphate (R01641, EC 2.2.1.1). Catalysed by transketolase: tkt (HUW50_05160).
Step 7: Sedoheptulose 7-phosphate + D-Glyceraldehyde 3-phosphate <=> D-Erythrose 4-phosphate + D-Fructose 6-phosphate. Reaction R08575. No gene is listed for this step.
Step 8: D-Erythrose 4-phosphate + D-Xylulose 5-phosphate <=> D-Fructose 6-phosphate + D-Glyceraldehyde 3-phosphate. D-Fructose 6-phosphate + D-Glyceraldehyde 3-phosphate <=> D-Erythrose 4-phosphate + D-Xylulose 5-phosphate (R01067, EC 2.2.1.1). Catalysed by transketolase: tkt.
Step 9: D-Fructose 6-phosphate <=> alpha-D-Glucose 6-phosphate. Reaction R13199 (HUW50_04340), as in step 2 of reaction sequence 1.
Step 10: alpha-D-Glucose 6-phosphate <=> beta-D-Glucose 6-phosphate (R02739, EC 5.3.1.9). Catalysed by glucose-6-phosphate isomerase: HUW50_04340.

Reaction sequence 11 (genes listed for only part of it):
Step 1: Acetyl-CoA <=> Pyruvate. 2 Reduced ferredoxin + Acetyl-CoA + CO2 + 2 H+ <=> 2 Oxidized ferredoxin + Pyruvate + CoA (R01196, EC 1.2.7.11). Catalysed by 2-oxoglutarate/2-oxoacid ferredoxin oxidoreductase subunit alpha: HUW50_20185; 2-oxoglutarate/2-oxoacid ferredoxin oxidoreductase subunit beta: HUW50_20190.
Step 2: Pyruvate => Phosphoenolpyruvate. Reaction R00199 or R00206. No gene is listed for this step.
Step 3: Phosphoenolpyruvate => Oxaloacetate. Orthophosphate + Oxaloacetate <=> H2O + Phosphoenolpyruvate + CO2 (R00345, EC 4.1.1.31). Catalysed by phosphoenolpyruvate carboxylase: ppc (HUW50_16075).
Alternative to steps 2-3: Pyruvate => Oxaloacetate. ATP + Pyruvate + HCO3- <=> ADP + Orthophosphate + Oxaloacetate (R00344, EC 6.4.1.1). Catalysed by pyruvate carboxylase: pyc (HUW50_19055).
Step 4: Oxaloacetate <=> (S)-Malate. Reaction R00342 (mdh), as in step 10 of reaction sequence 2.
Step 5: (S)-Malate <=> Fumarate. Reaction R01082 (HUW50_11800, fumC), as in step 9 of reaction sequence 2.
Step 6: Fumarate <=> Succinate. Reaction R02164 (sdhA, sdhB, HUW50_01940), as in step 8 of reaction sequence 2.
Step 7: Succinate <=> Succinyl-CoA. Reaction R00405 (sucD, sucC), as in step 7 of reaction sequence 2.
Step 8: Succinyl-CoA <=> 2-Oxoglutarate. Reaction R01197 (HUW50_20185, HUW50_20190), as in the alternative to steps 4-5 of reaction sequence 2.
Step 9: 2-Oxoglutarate <=> Isocitrate. Reaction R00267 (icd), as in step 3 of reaction sequence 2.
Step 10: Isocitrate => cis-Aconitate. Reaction R01900 (acnA), as in step 2 of reaction sequence 2.
Step 11: cis-Aconitate => Citrate. Reaction R01325 (acnA), as in step 2 of reaction sequence 2.
Step 12: Citrate => (3S)-Citryl-CoA. Reaction R01322. No gene is listed for this step.
Step 13: (3S)-Citryl-CoA => Oxaloacetate + Acetyl-CoA. Reaction R00354. No gene is listed for this step.

Reaction sequence 12 (genes listed for only part of it):
Step 1: D-Gluconic acid => 2-Dehydro-3-deoxy-D-gluconate. Reaction R01538. No gene is listed for this step.
Step 2: 2-Dehydro-3-deoxy-D-gluconate => 2-Dehydro-3-deoxy-6-phospho-D-gluconate. ATP + 2-Dehydro-3-deoxy-D-gluconate <=> ADP + 2-Dehydro-3-deoxy-6-phospho-D-gluconate (R01541, EC 2.7.1.45). Catalysed by 2-dehydro-3-deoxygluconokinase: HUW50_05995, HUW50_06250, HUW50_16095, HUW50_16880.
Step 3: 2-Dehydro-3-deoxy-6-phospho-D-gluconate <=> D-Glyceraldehyde 3-phosphate + Pyruvate (R05605, EC 4.1.2.14). Catalysed by 2-dehydro-3-deoxyphosphogluconate aldolase / (4S)-4-hydroxy-2-oxoglutarate aldolase: HUW50_06245, HUW50_16100, HUW50_17430.
Step 4: D-Glyceraldehyde 3-phosphate <=> 3-Phospho-D-glyceroyl phosphate. Reaction R01061 (gap, HUW50_02120), as in step 6 of reaction sequence 1. Alternatively: Reaction R01063 (HUW50_02120), as in step 6 of reaction sequence 1.
Step 5: 3-Phospho-D-glyceroyl phosphate <=> 3-Phospho-D-glycerate. Reaction R01512 (HUW50_05910), as in step 7 of reaction sequence 1.

Reaction sequence 13:
Step 1: Propanoyl-CoA => (S)-Methylmalonyl-CoA. ATP + Propanoyl-CoA + HCO3- <=> ADP + Orthophosphate + (S)-Methylmalonyl-CoA (R01859, EC 6.4.1.3). Catalysed by propionyl-CoA carboxylase beta subunit: HUW50_00095.
Step 2: (S)-Methylmalonyl-CoA => (R)-Methylmalonyl-CoA. (R)-Methylmalonyl-CoA <=> (S)-Methylmalonyl-CoA (R02765, EC 5.1.99.1). Catalysed by methylmalonyl-CoA/ethylmalonyl-CoA epimerase: mce (HUW50_00100), HUW50_23490, HUW50_24625.
Step 3: (R)-Methylmalonyl-CoA <=> Succinyl-CoA (R00833, EC 5.4.99.2). Catalysed by methylmalonyl-CoA mutase: scpA (HUW50_00145), HUW50_00150.

Further reactions:
Acetyl-CoA => Malonyl-CoA. ATP + Acetyl-CoA + HCO3- <=> ADP + Orthophosphate + Malonyl-CoA (R00742, EC 6.4.1.2). Catalysed by acetyl-CoA carboxylase, biotin carboxylase subunit: accC (HUW50_00370), HUW50_24345; acetyl-CoA carboxylase carboxyl transferase subunit alpha: accA (HUW50_02210); acetyl-CoA carboxylase carboxyl transferase subunit beta: HUW50_02215; acetyl-CoA carboxylase biotin carboxyl carrier protein: accB (HUW50_00375), HUW50_24375.
Crotonoyl-CoA <=> (S)-3-Hydroxybutanoyl-CoA. (S)-3-Hydroxybutanoyl-CoA <=> Crotonoyl-CoA + H2O (R03026, EC 4.2.1.150). Catalysed by short-chain-enoyl-CoA hydratase: HUW50_24340.
(S)-3-Hydroxybutanoyl-CoA <=> Acetoacetyl-CoA. (S)-3-Hydroxybutanoyl-CoA + NAD+ <=> Acetoacetyl-CoA + NADH + H+ (R01975, EC 1.1.1.35). Catalysed by 3-hydroxyacyl-CoA dehydrogenase: HUW50_04900.
Acetoacetyl-CoA <=> Acetyl-CoA. 2 Acetyl-CoA <=> CoA + Acetoacetyl-CoA (R00238, EC 2.3.1.9). Catalysed by acetyl-CoA C-acetyltransferase: HUW50_08110, HUW50_13235, HUW50_17520.
(R)-3-Hydroxybutanoyl-CoA <=> Crotonoyl-CoA. (R)-3-Hydroxybutanoyl-CoA <=> Crotonoyl-CoA + H2O (R03027, EC 4.2.1.55). Catalysed by 3-hydroxybutyryl-CoA dehydratase: HUW50_02165.
(2S)-Ethylmalonyl-CoA <=> (2R)-Ethylmalonyl-CoA (R09979, EC 5.1.99.1). Catalysed by methylmalonyl-CoA/ethylmalonyl-CoA epimerase: mce, HUW50_23490, HUW50_24625.
D-Erythrose 4-phosphate + Glycerone phosphate => Sedoheptulose 1,7-bisphosphate. Sedoheptulose 1,7-bisphosphate <=> Glycerone phosphate + D-Erythrose 4-phosphate (R01829, EC 4.1.2.13). Catalysed by fructose-bisphosphate aldolase, class II: HUW50_05645, HUW50_08060; fructose-bisphosphate aldolase, class I: HUW50_13310.
Hydrogen peroxide => Oxygen. 2 Hydrogen peroxide <=> Oxygen + 2 H2O (R00009, EC 1.11.1.6). Catalysed by catalase: HUW50_12625, HUW50_20830.
Glycine => L-Serine. 5,10-Methylenetetrahydrofolate + Glycine + H2O <=> Tetrahydrofolate + L-Serine (R00945, EC 2.1.2.1). Catalysed by glycine hydroxymethyltransferase: HUW50_07955.
(S)-Malate <=> Pyruvate. (S)-Malate + NAD+ <=> Pyruvate + CO2 + NADH + H+ (R00214, EC 1.1.1.38). Catalysed by malate dehydrogenase (oxaloacetate-decarboxylating): HUW50_02225, HUW50_03460, HUW50_14820, HUW50_18710.
Acetate => Acetyl-CoA. ATP + Acetate + CoA <=> AMP + Diphosphate + Acetyl-CoA (R00235, EC 6.2.1.1). Catalysed by acetyl-CoA synthetase: HUW50_02365, acsA (HUW50_02425).
Formate + Tetrahydrofolate => 10-Formyltetrahydrofolate. Tetrahydrofolate + Formate + ATP <=> ADP + Orthophosphate + 10-Formyltetrahydrofolate (R00943, EC 6.3.4.3). Catalysed by formate--tetrahydrofolate ligase: HUW50_25815.
10-Formyltetrahydrofolate => 5,10-Methenyltetrahydrofolate. 5,10-Methenyltetrahydrofolate + H2O <=> 10-Formyltetrahydrofolate + H+ (R01655, EC 3.5.4.9). Catalysed by methylenetetrahydrofolate dehydrogenase (NADP+) / methenyltetrahydrofolate cyclohydrolase: folD (HUW50_00355).
5,10-Methenyltetrahydrofolate => 5,10-Methylenetetrahydrofolate. 5,10-Methylenetetrahydrofolate + NADP+ <=> 5,10-Methenyltetrahydrofolate + NADPH (R01220, EC 1.5.1.5). Catalysed by methylenetetrahydrofolate dehydrogenase (NADP+) / methenyltetrahydrofolate cyclohydrolase: folD.
Propanoyl-CoA => Propenoyl-CoA. Electron-transferring flavoprotein + Propanoyl-CoA <=> Reduced electron-transferring flavoprotein + Propenoyl-CoA (R04432, EC 1.3.8.1). Catalysed by butyryl-CoA dehydrogenase: HUW50_08095.
3-Oxopropanoate => Acetyl-CoA. 3-Oxopropanoate + CoA + NAD+ <=> Acetyl-CoA + CO2 + NADH + H+ (R00705, EC 1.2.1.18, 1.2.1.27). Catalysed by malonate-semialdehyde dehydrogenase (acetylating) / methylmalonate-semialdehyde dehydrogenase: HUW50_08815, HUW50_10390, HUW50_23995.
3-Oxopropanoate => Acetyl-CoA. 3-Oxopropanoate + CoA + NADP+ <=> Acetyl-CoA + CO2 + NADPH + H+ (R00706, EC 1.2.1.18). Catalysed by malonate-semialdehyde dehydrogenase (acetylating) / methylmalonate-semialdehyde dehydrogenase: HUW50_08815, HUW50_10390, HUW50_23995.
Oxaloacetate => Phosphoenolpyruvate. ATP + Oxaloacetate <=> ADP + Phosphoenolpyruvate + CO2 (R00341, EC 4.1.1.49). Catalysed by phosphoenolpyruvate carboxykinase (ATP): pckA (HUW50_02780).
D-Ribose 5-phosphate <=> 5-Phospho-alpha-D-ribose 1-diphosphate. ATP + D-Ribose 5-phosphate <=> AMP + 5-Phospho-alpha-D-ribose 1-diphosphate (R01049, EC 2.7.6.1). Catalysed by ribose-phosphate pyrophosphokinase: HUW50_09500, HUW50_21245.
2-Oxoglutarate <=> L-Glutamate. L-Glutamate + NADP+ + H2O <=> 2-Oxoglutarate + Ammonia + NADPH + H+ (R00248, EC 1.4.1.3). Catalysed by glutamate dehydrogenase (NAD(P)+): HUW50_05530, HUW50_11320.
(Z)-But-2-ene-1,2,3-tricarboxylate <=> (2S,3R)-3-Hydroxybutane-1,2,3-tricarboxylate. (2S,3R)-3-Hydroxybutane-1,2,3-tricarboxylate <=> (Z)-But-2-ene-1,2,3-tricarboxylate + H2O (R04425, EC 4.2.1.99). Catalysed by aconitate hydratase A / 2-methylisocitrate dehydratase: acnA.
Pyruvate => Acetyl-CoA. Pyruvate + CoA + NAD+ <=> Acetyl-CoA + CO2 + NADH + H+ (R00209, EC 1.2.1.104). Catalysed by pyruvate dehydrogenase E1 component subunit alpha: pdhA (HUW50_18925); pyruvate dehydrogenase E1 component subunit beta: HUW50_18930; dihydrolipoyl dehydrogenase: lpdA; pyruvate dehydrogenase E2 component (dihydrolipoyllysine-residue acetyltransferase): HUW50_18935.
Butanoyl-CoA => Crotonoyl-CoA. Butanoyl-CoA + FAD <=> FADH2 + Crotonoyl-CoA (R01175, EC 1.3.8.1). Catalysed by butyryl-CoA dehydrogenase: HUW50_08095.
(S)-3-Hydroxybutanoyl-CoA <=> Acetoacetyl-CoA. (S)-3-Hydroxybutanoyl-CoA + NADP+ <=> Acetoacetyl-CoA + NADPH + H+ (R01976, EC 1.1.1.157). Catalysed by 3-hydroxybutyryl-CoA dehydrogenase: HUW50_08105.
2-Oxoglutarate => Succinyl-CoA. 2-Oxoglutarate + CoA + NAD+ <=> Succinyl-CoA + CO2 + NADH + H+ (R08549, EC 1.2.1.105). Catalysed by 2-oxoglutarate dehydrogenase E1 component: sucA; dihydrolipoyl dehydrogenase: lpdA; 2-oxoglutarate dehydrogenase E2 component (dihydrolipoamide succinyltransferase): odhB.
alpha-D-Glucose 6-phosphate <=> beta-D-Fructose 6-phosphate (R02740, EC 5.3.1.9). Catalysed by glucose-6-phosphate isomerase: HUW50_04340.
L-Serine => Ammonia + Pyruvate. L-Serine <=> Pyruvate + Ammonia (R00220, EC 4.3.1.17, 4.3.1.19). Catalysed by L-serine dehydratase: sdaAB (HUW50_17320), sdaAA (HUW50_17325); threonine dehydratase: ilvA (HUW50_25740).
D-Gluconic acid => 6-Phospho-D-gluconate. ATP + D-Gluconic acid <=> ADP + 6-Phospho-D-gluconate (R01737, EC 2.7.1.12). Catalysed by gluconokinase: gntK (HUW50_08915).
Formaldehyde => Formate. Formaldehyde + NAD+ + H2O <=> Formate + NADH + H+ (R00604, EC 1.2.1.46). Catalysed by glutathione-independent formaldehyde dehydrogenase: fdhA (HUW50_22355).
Formaldehyde => Formate. S-(Hydroxymethyl)glutathione + NAD+ <=> S-Formylglutathione + NADH + H+ (R06983, EC 1.1.1.284). Catalysed by S-(hydroxymethyl)glutathione dehydrogenase / alcohol dehydrogenase: HUW50_14235, HUW50_20205.
Links beta-D-Glucose and D-Glucono-1,5-lactone. beta-D-Glucose + NAD+ <=> D-Glucono-1,5-lactone + NADH + H+ (R01520, EC 1.1.1.47). Catalysed by glucose 1-dehydrogenase: HUW50_03615.
Links beta-D-Glucose and D-Glucono-1,5-lactone. beta-D-Glucose + NADP+ <=> D-Glucono-1,5-lactone + NADPH + H+ (R01521, EC 1.1.1.47). Catalysed by glucose 1-dehydrogenase: HUW50_03615.

The pathway described above: Carbon metabolism - Metabacillus elymi
KEGG pathway meku01200
Class: Pathway map

Carbon metabolism is the most basic aspect of life. This map presents an overall view of central carbon metabolism, where the number of carbons is shown for each compound denoted by a circle, excluding a cofactor (CoA, CoM, THF, or THMPT) that is replaced by an asterisk. The map contains carbon utilization pathways of glycolysis (map00010), pentose phosphate pathway (map00030), and citrate cycle (map00020), and six known carbon fixation pathways (map00710 and map00720) as well as some pathways of methane metabolism (map00680). The six carbon fixation pathways are: (1) reductive pentose phosphate cycle (Calvin cycle) in plants and cyanobacteria that perform oxygenic photosynthesis, (2) reductive citrate cycle in photosynthetic green sulfur bacteria and some chemolithoautotrophs, (3) 3-hydroxypropionate bi-cycle in photosynthetic green nonsulfur bacteria, two variants of 4-hydroxybutyrate pathways in Crenarchaeota called (4) hydroxypropionate-hydroxybutyrate cycle and (5) dicarboxylate-hydroxybutyrate cycle, and (6) reductive acetyl-CoA pathway in methanogenic bacteria.

Modules complete in this genome:
Serine biosynthesis, glycerate-3P => serine (M00020)
Cysteine biosynthesis, serine => cysteine (M00021)
Formaldehyde assimilation, ribulose monophosphate pathway (M00345)
Citrate cycle, first carbon oxidation, oxaloacetate => 2-oxoglutarate (M00010)
Citrate cycle, second carbon oxidation, 2-oxoglutarate => oxaloacetate (M00011)
Glyoxylate cycle (M00012)
Glycolysis, core module involving three-carbon compounds (M00002)
PRPP biosynthesis, ribose-5P => PRPP (M00005)
Pentose phosphate pathway, oxidative phase, glucose-6P => ribulose-5P (M00006)
Glycolysis (Embden-Meyerhof pathway), glucose => pyruvate (M00001)
Citrate cycle (TCA cycle, Krebs cycle) (M00009)
Glycine cleavage system (M00621)
Phosphate acetyltransferase-acetate kinase pathway, acetyl-CoA => acetate (M00579)
Pentose phosphate pathway, archaea, fructose-6P => ribose-5P (M00580)
CAM (Crassulacean acid metabolism), dark (M00168)
Pyruvate oxidation, pyruvate => acetyl-CoA (M00307)
